AGORA2 Streptococcus pneumoniae GA17971: Valine, leucine, and isoleucine metabolism
Organism: Streptococcus pneumoniae GA17971
22 reactions and 12 genes.

1. dihydroxy-acid dehydratase (2,3-dihydroxy-3-methylbutanoate) (DHAD1), EC 4.2.1.9
   (R)-2,3-Dihydroxy-3-methylbutanoate => 3-methyl-2-oxobutanoate + H2O  (cytosol)
   Genes: 760793.3.2166.peg

2. 3-methyl-2-oxobutanoate synthase (3MOBS), EC 2.3.3.13, 4.1.3.12
   3-Carboxy-3-hydroxy-4-methylpentanoate + CoA + H+ <=> 3-methyl-2-oxobutanoate + Acetyl-CoA + H2O  (cytosol)
   Genes: 760793.3.1293.peg or 760793.3.1294.peg

3. Valine Transaminase (VALTA), EC 2.6.1.42, 2.6.1.6
   2-Oxoglutarate + L-valine <=> 3-methyl-2-oxobutanoate + L-glutamate  (cytosol)
   Genes: 760793.3.867_18.peg

4. Isoleucine Transaminase (ILETA), EC 2.6.1.42
   2-Oxoglutarate + L-isoleucine <=> 3-methyl-2-oxopentanoate + L-glutamate  (cytosol)
   Genes: 760793.3.867_18.peg

5. 2-oxoisovalerate dehydrogenase (acylating; 3-methyl-2-oxopentanoate) (OIVD3), EC 1.2.1.25
   3-methyl-2-oxopentanoate + CoA + NAD+ => 2-methylbutanoyl-CoA(4-) + CO2 + NADH  (cytosol)

6. Leucine Transaminase (LEUTA), EC 2.6.1.42, 2.6.1.6, 2.6.1.67
   2-Oxoglutarate + L-leucine <=> 4-methyl-2-oxopentanoate + L-glutamate  (cytosol)
   Genes: 760793.3.867_18.peg

7. 2-oxoisovalerate dehydrogenase (acylating; 4-methyl-2-oxopentaoate) (OIVD1r), EC 1.2.1.25
   4-methyl-2-oxopentanoate + CoA + NAD+ <=> CO2 + Isovaleryl-CoA + NADH  (cytosol)

8. (2R,3S)-3-methylmalate:NAD+ oxidoreductase (IPMD2)
   D-erythro-3-Methylmalate + NAD+ => 2-Oxobutanoate + CO2 + NADH  (cytosol)
   Genes: 760793.3.1292.peg

9. (S)-2-Aceto-2-hydroxybutanoate pyruvate-lyase (carboxylating) (ACHBPL), EC 2.2.1.6
   2-Oxobutanoate + Hydroxy ethyl Thiamin diphosphate <=> (S)-2-Aceto-2-hydroxybutanoate + Thiamine diphosphate  (cytosol)
   Genes: 760793.3.472_6.peg or 760793.3.473_7.peg

10. (S)-2-Aceto-2-hydroxybutanoate isomerase (2AHBUTI), EC 1.1.1.86, 5.4.99.3
   (S)-2-Aceto-2-hydroxybutanoate <=> (R)-3-Hydroxy-3-methyl-2-oxopentanoate  (cytosol)
   Genes: SPAR52_RS06130

11. (R)-2,3-Dihydroxy-3-methylpentanoate:NADP+ oxidoreductase (23DHMPO), EC 1.1.1.86
   (R)-2,3-Dihydroxy-3-methylpentanoate + NADP+ <=> (R)-3-Hydroxy-3-methyl-2-oxopentanoate + H+ + NADPH  (cytosol)
   Genes: SPAR52_RS06130

12. ketol-acid reductoisomerase (2-Acetolactate) (KARA2), EC 1.1.1.86
   (S)-2-Aceto-2-hydroxybutanoate + H+ + NADPH <=> (R)-2,3-Dihydroxy-3-methylpentanoate + NADP+  (cytosol)
   Genes: 760793.3.474.peg

13. Dihydroxy-acid dehydratase (2,3-dihydroxy-3-methylpentanoate) (DHAD2), EC 4.2.1.9
   (R)-2,3-Dihydroxy-3-methylpentanoate => 3-methyl-2-oxopentanoate + H2O  (cytosol)
   Genes: 760793.3.2166.peg

14. pyruvatethiamin diphosphate acetaldehydetransferase (ACLS_a), EC 2.2.1.6
   H+ + Pyruvate + Thiamine diphosphate => CO2 + Hydroxy ethyl Thiamin diphosphate  (cytosol)
   Genes: SPAR52_RS06120 and SPAR52_RS06125

15. 2-Acetolactate pyruvate-lyase (carboxylating) (ACLS_b), EC 2.2.1.6
   (S)-2-Acetolactate + Thiamine diphosphate <=> Hydroxy ethyl Thiamin diphosphate + Pyruvate  (cytosol)
   Genes: 760793.3.472_6.peg or 760793.3.473_7.peg

16. 3-isopropylmalate dehydrogenase (EC 1.1.1.85) (IPMDr)
   3-Carboxy-2-hydroxy-4-methylpentanoate + NAD+ <=> 3-Carboxy-4-methyl-2-oxopentanoate + H+ + NADH  (cytosol)
   Genes: 760793.3.1292.peg

17. 2-Oxo-4-methyl-3-carboxypentanoate decarboxylation (OMCDC), EC 1.1.1.85
   3-Carboxy-4-methyl-2-oxopentanoate + H+ => 4-methyl-2-oxopentanoate + CO2  (cytosol)

18. 3-isopropylmalate dehydratase (IPPMIa), EC 4.2.1.33
   3-Carboxy-2-hydroxy-4-methylpentanoate <=> 2-Isopropylmaleate + H2O  (cytosol)
   Genes: 760793.3.1290_16.peg

19. 2-isopropylmalate hydratase (IPPMIb), EC 4.2.1.33
   2-Isopropylmaleate + H2O <=> 3-Carboxy-3-hydroxy-4-methylpentanoate  (cytosol)
   Genes: 760793.3.1290_16.peg

20. ketol-acid reductoisomerase (2,3-dihydroxy-3-methylbutanoate) (KARA1), EC 1.1.1.86
   (R)-2,3-Dihydroxy-3-methylbutanoate + NADP+ <=> (S)-2-Acetolactate + H+ + NADPH  (cytosol)
   Genes: 760793.3.474.peg

21. (S)-2-Acetolactate isomerase (ALACI), EC 5.4.99.3, 1.1.1.86
   (S)-2-Acetolactate <=> 2-Oxo-3-hydroxyisovalerate  (cytosol)
   Genes: 760793.3.474.peg

22. ketol-acid reductoisomerase (2,3-dihydroxy-3-methylbutanoate) (KARA3), EC 1.1.1.86
   (R)-2,3-Dihydroxy-3-methylbutanoate + NADP+ <=> 2-Oxo-3-hydroxyisovalerate + H+ + NADPH  (cytosol)
   Genes: 760793.3.474.peg